Tryptophan metabolism in Cutibacterium acnes HL083PA1
Subsystem of AGORA2 Cutibacterium acnes HL083PA1, a genome-scale metabolic model of Cutibacterium acnes HL083PA1, version 2.01. It holds 10 reactions and 13 genes.

reaction | equation | compartment | EC | gene rule | PMID
AMCOXO: 2-Aminomuconate Reductase | 2-aminomuconate(2-) + H2O + H+ + NADPH => 2-oxoadipate(2-) + NADP+ + Ammonium | cytosol | 1.5.1.- | WP_002543128.1 | -
FEDHPNTOR: 5-(2-Formylethyl)-4,6-dihydroxypicolinate: NADP+ Oxidoreductase | 5-(beta-Formylethyl)-4,6-dihydroxypicolinate + H2O + NADP+ <=> 5-(beta-Carboxyethyl)-4,6-dihydroxypicolinate + 2 H+ + NADPH | cytosol | - | WP_002543143.1 or HMPREF9585_RS06580 | -
FEDHPOR: 5-(2-Formylethyl)-4,6-dihydroxypicolinate: NAD+ Oxidoreductase | 5-(beta-Formylethyl)-4,6-dihydroxypicolinate + H2O + NAD+ <=> 5-(beta-Carboxyethyl)-4,6-dihydroxypicolinate + 2 H+ + NADH | cytosol | - | WP_002543143.1 or HMPREF9585_RS06580 | -
HMR_4227: Catalase | 2 3-hydroxyanthranilate + 4 O2 => Cinnavalininate + 2 Hydrogen peroxide + 4 H+ + 2 superoxide | cytosol | 1.11.1.6 | HMPREF9585_RS09665 or WP_002519857.1 | -
PRAI: phosphoribosylanthranilate isomerase | N-(5-Phospho-D-ribosyl)anthranilate <=> 1-(2-Carboxyphenylamino)-1-deoxy-D-ribulose 5-phosphate | cytosol | 5.3.1.24 | 765087.3.2186_7.peg | -
IGPS: indole-3-glycerol-phosphate synthase | 1-(2-Carboxyphenylamino)-1-deoxy-D-ribulose 5-phosphate + H+ => C-(3-Indolyl)-glycerol 3-phosphate + CO2 + H2O | cytosol | 4.1.1.48 | 765087.3.2160_9.peg | -
TRPS1: tryptophan synthase (indoleglycerol phosphate) | C-(3-Indolyl)-glycerol 3-phosphate + L-serine => Glyceraldehyde 3-phosphate + H2O + L-tryptophan | cytosol | 4.2.1.20 | 765087.3.2161_11.peg or 765087.3.2162_10.peg | -
TRPS3r: (1S,2R)-1-C-(indol-3-yl)glycerol 3-phosphate | C-(3-Indolyl)-glycerol 3-phosphate <=> Glyceraldehyde 3-phosphate + Indole | cytosol | 4.2.1.20 | (HMPREF9585_RS01220 and HMPREF9585_RS01225) or HMPREF9585_RS06655 | -
TRPS2: tryptophan synthase (indole) | Indole + L-serine => H2O + L-tryptophan | cytosol | 4.2.1.122, 4.2.1.20 | (HMPREF9585_RS01225 and HMPREF9585_RS01220) or HMPREF9585_RS06655 | -
TRPAS2i: Tryptophanase (L-tryptophan) irreversible | H2O + L-tryptophan => Indole + Ammonium + Pyruvate | cytosol | - | HMPREF9585_RS01540 | -

Genes: WP_002543128.1, WP_002543143.1, HMPREF9585_RS06580, HMPREF9585_RS09665, WP_002519857.1, 765087.3.2160_9.peg, 765087.3.2186_7.peg, HMPREF9585_RS01540, 765087.3.2161_11.peg, 765087.3.2162_10.peg, HMPREF9585_RS01225, HMPREF9585_RS01220, HMPREF9585_RS06655